Pathway: Ribosome - Enterococcus faecium DO
KEGG pathway efu03010
Organism: Enterococcus faecium DO (Prokaryotes > Bacteria > Bacilli > Enterococcus)
The steps and any description are KEGG's general ones. This genome's genes are matched to them by orthology.
Class: Genetic Information Processing > Translation

Genes
- rpsA (HMPREF0351_11108): ribosomal protein S1 [K02945]
- rpsB (HMPREF0351_11686): ribosomal protein S2 [K02967]
- rpsC (HMPREF0351_10064): ribosomal protein S3 [K02982]
- rpsD (HMPREF0351_10129): 30S ribosomal protein S4 [K02986]
- rpsE (HMPREF0351_10075): ribosomal protein S5 [K02988]
- rpsF (HMPREF0351_10007): ribosomal protein S6 [K02990]
- rpsG (HMPREF0351_10053): ribosomal protein S7 [K02992]
- rpsH (HMPREF0351_10072): ribosomal protein S8 [K02994]
- rpsI2 (HMPREF0351_12648): ribosomal protein S9 [K02996]
- rpsJ (HMPREF0351_10056): ribosomal protein S10 [K02946]
- rpsK (HMPREF0351_10082): 30S ribosomal protein S11 [K02948]
- rpsL (HMPREF0351_10052): ribosomal protein S12 [K02950]
- rpsM (HMPREF0351_10081): ribosomal protein S13 [K02952]
- rpsN (HMPREF0351_10071): ribosomal protein S14 [K02954]
- rpsN2 (HMPREF0351_10184): ribosomal protein S14p/S29e [K02954]
- rpsN3 (HMPREF0351_10185): 30S ribosomal protein S14 [K02954]
- rpsO (HMPREF0351_10159): ribosomal protein S15 [K02956]
- rpsP (HMPREF0351_11836): ribosomal protein S16 [K02959]
- rpsQ (HMPREF0351_10067): ribosomal protein S17 [K02961]
- rpsR (HMPREF0351_10009): ribosomal protein S18 [K02963]
- rpsS (HMPREF0351_10062): ribosomal protein S19 [K02965]
- rpsT (HMPREF0351_11248): ribosomal protein S20 [K02968]
- rpsU (HMPREF0351_11983): ribosomal protein S21 [K02970]
- rplA (HMPREF0351_12391): ribosomal protein L1 [K02863]
- rplB2 (HMPREF0351_10061): ribosomal protein L2 [K02886]
- rplC (HMPREF0351_10057): ribosomal protein L3 [K02906]
- rplD (HMPREF0351_10058): ribosomal protein L4 [K02926]
- rplE (HMPREF0351_10070): ribosomal protein L5 [K02931]
- rplF (HMPREF0351_10073): ribosomal protein L6 [K02933]
- rplL (HMPREF0351_12389): ribosomal protein L7/L12 [K02935]
- rplI (HMPREF0351_10011): ribosomal protein L9 [K02939]
- rplJ (HMPREF0351_12390): ribosomal protein L10 [K02864]
- rplK (HMPREF0351_12392): ribosomal protein L11 [K02867]
- rplM (HMPREF0351_12649): ribosomal protein L13 [K02871]
- rplN (HMPREF0351_10068): ribosomal protein L14 [K02874]
- rplO (HMPREF0351_10077): ribosomal protein L15 [K02876]
- rplP (HMPREF0351_10065): ribosomal protein L16 [K02878]
- rplQ (HMPREF0351_10084): ribosomal protein L17 [K02879]
- rplR (HMPREF0351_10074): ribosomal protein L18 [K02881]
- rplS (HMPREF0351_11831): 50S ribosomal protein L19 [K02884]
- rplT (HMPREF0351_10232): ribosomal protein L20 [K02887]
- rplU (HMPREF0351_10765): ribosomal protein L21 [K02888]
- rplV (HMPREF0351_10063): ribosomal protein L22 [K02890]
- rplW (HMPREF0351_10059): ribosomal protein L23 [K02892]
- rplX (HMPREF0351_10069): ribosomal protein L24 [K02895]
- rplY (HMPREF0351_10166): ribosomal protein L25 [K02897]
- rpmA (HMPREF0351_10767): ribosomal protein L27 [K02899]
- rpmB (HMPREF0351_10090): ribosomal protein L28 [K02902]
- rpmC (HMPREF0351_10066): ribosomal protein L29 [K02904]
- rpmD (HMPREF0351_10076): ribosomal protein L30 [K02907]
- rpmE (HMPREF0351_10724): ribosomal protein L31 [K02909]
- rpmF (HMPREF0351_11005): ribosomal protein L32 [K02911]
- rpmG2 (HMPREF0351_12399): ribosomal protein L33 [K02913]
- rpmG (HMPREF0351_11716): ribosomal protein L33 [K02913]
- rpmH (HMPREF0351_12703): ribosomal protein L34 [K02914]
- rpmI (HMPREF0351_10231): ribosomal protein L35 [K02916]
- HMPREF0351_r10012: 16S ribosomal RNA [K01977]
- HMPREF0351_r10001: 16S ribosomal RNA [K01977]
- HMPREF0351_r10015: 16S ribosomal RNA [K01977]
- HMPREF0351_r10004: 16S ribosomal RNA [K01977]
- HMPREF0351_r10018: 16S ribosomal RNA [K01977]
- HMPREF0351_r10009: 16S ribosomal RNA [K01977]
- HMPREF0351_r10017: 23S ribosomal RNA [K01980]
- HMPREF0351_r10014: 23S ribosomal RNA [K01980]
- HMPREF0351_r10011: 23S ribosomal RNA [K01980]
- HMPREF0351_r10005: 23S ribosomal RNA [K01980]
- HMPREF0351_r10008: 23S ribosomal RNA [K01980]
- HMPREF0351_r10002: 23S ribosomal RNA [K01980]
- HMPREF0351_r10003: 5S ribosomal RNA [K01985]
- HMPREF0351_r10010: 5S ribosomal RNA [K01985]
- HMPREF0351_r10006: 5S ribosomal RNA [K01985]
- HMPREF0351_r10016: 5S ribosomal RNA [K01985]
- HMPREF0351_r10007: 5S ribosomal RNA [K01985]
- HMPREF0351_r10013: 5S ribosomal RNA [K01985]
